androstenedione degradation II (anaerobic) in an organism or community that the file does not name
Subsystem of SGB_006 (petemeng/metagenomics-best-practices), a genome-scale metabolic model of an organism or community that the file does not name. It holds 38 reactions and 5 genes.

1. Succinyl-CoA:acetyl-CoA C-acyltransferase (rxn00598_c0), EC 2.3.1.16, 2.3.1.9
   CoA + 3-Oxoadipyl-CoA => Acetyl-CoA + Succinyl-CoA  (cytosol)
   Genes: SGB_006__k141_11531_14 or SGB_006__k141_28421_6 or SGB_006__k141_57097_2

2. acetyl-CoA:propanoyl-CoA 2-C-acetyltransferase (rxn00676_c0), EC 2.3.1.16, 2.3.1.9
   Acetyl-CoA + Propionyl-CoA <=> CoA + 2-Methylacetoacetyl-CoA  (cytosol)
   Genes: SGB_006__k141_11531_14 or SGB_006__k141_28421_6 or SGB_006__k141_57097_2

3. butanoyl-CoA:acetyl-CoA C-butanoyltransferase (rxn00874_c0), EC 2.3.1.16, 2.3.1.9
   Acetyl-CoA + Butyryl-CoA <=> CoA + 3-Oxohexanoyl-CoA  (cytosol)
   Genes: SGB_006__k141_11531_14 or SGB_006__k141_28421_6 or SGB_006__k141_57097_2

4. (S)-Hydroxyhexanoyl-CoA:NAD+ oxidoreductase (rxn03249_c0), EC 1.1.1.35
   NAD + (S)-Hydroxyhexanoyl-CoA <=> H+ + NADH + 3-Oxohexanoyl-CoA  (cytosol)
   Genes: SGB_006__k141_11531_13 or SGB_006__k141_6409_2

5. Octanoyl-CoA:acetyl-CoA C-acyltransferase (rxn02680_c0), EC 2.3.1.16, 2.3.1.9
   Acetyl-CoA + Octanoyl-CoA <=> CoA + 3-Oxodecanoyl-CoA  (cytosol)
   Genes: SGB_006__k141_11531_14 or SGB_006__k141_28421_6 or SGB_006__k141_57097_2

6. (S)-Hydroxydecanoyl-CoA:NAD+ oxidoreductase (rxn03244_c0), EC 1.1.1.35
   NAD + (S)-Hydroxydecanoyl-CoA <=> H+ + NADH + 3-Oxodecanoyl-CoA  (cytosol)
   Genes: SGB_006__k141_11531_13 or SGB_006__k141_6409_2

7. myristoyl-CoA:acetylCoA C-myristoyltransferase (rxn02804_c0), EC 2.3.1.16, 2.3.1.9
   Acetyl-CoA + Myristoyl-CoA <=> CoA + 3-Oxopalmitoyl-CoA  (cytosol)
   Genes: SGB_006__k141_11531_14 or SGB_006__k141_28421_6 or SGB_006__k141_57097_2

8. (S)-3-Hydroxyhexadecanoyl-CoA:NAD+ oxidoreductase (rxn03239_c0), EC 1.1.1.35
   NAD + (S)-3-Hydroxyhexadecanoyl-CoA <=> H+ + NADH + 3-Oxopalmitoyl-CoA  (cytosol)
   Genes: SGB_006__k141_11531_13 or SGB_006__k141_6409_2

9. Decanoyl-CoA:acetyl-CoA C-acyltransferase (rxn03243_c0), EC 2.3.1.16, 2.3.1.9
   Acetyl-CoA + Decanoyl-CoA <=> CoA + 3-Oxododecanoyl-CoA  (cytosol)
   Genes: SGB_006__k141_11531_14 or SGB_006__k141_28421_6 or SGB_006__k141_57097_2

10. (S)-3-Hydroxydodecanoyl-CoA:NAD+ oxidoreductase (rxn03242_c0), EC 1.1.1.35
   NAD + (S)-3-Hydroxydodecanoyl-CoA <=> H+ + NADH + 3-Oxododecanoyl-CoA  (cytosol)
   Genes: SGB_006__k141_11531_13 or SGB_006__k141_6409_2

11. Hexanoyl-CoA:acetyl-CoA C-acyltransferase (rxn03248_c0), EC 2.3.1.16, 2.3.1.9
   Acetyl-CoA + Hexanoyl-CoA <=> CoA + 3-Oxooctanoyl-CoA  (cytosol)
   Genes: SGB_006__k141_11531_14 or SGB_006__k141_28421_6 or SGB_006__k141_57097_2

12. (S)-Hydroxyoctanoyl-CoA:NAD+ oxidoreductase (rxn03246_c0), EC 1.1.1.35
   NAD + (S)-Hydroxyoctanoyl-CoA <=> H+ + NADH + 3-Oxooctanoyl-CoA  (cytosol)
   Genes: SGB_006__k141_11531_13 or SGB_006__k141_6409_2

13. rxn03796 (rxn03796_c0), EC 2.3.1.16, 2.3.1.9
   CoA + Benzoyl acetyl-CoA <=> H+ + Acetyl-CoA + Benzoyl-CoA  (cytosol)
   Genes: SGB_006__k141_11531_14 or SGB_006__k141_28421_6 or SGB_006__k141_57097_2

14. Acyl-CoA:acetyl-CoA C-acyltransferase (rxn05831_c0), EC 2.3.1.16, 2.3.1.9
   Acetyl-CoA + Acyl-CoA <=> CoA + 3-Oxoacyl-CoA  (cytosol)
   Genes: SGB_006__k141_11531_14 or SGB_006__k141_28421_6 or SGB_006__k141_57097_2

15. (3S)-3-Hydroxyacyl-CoA:NAD+ oxidoreductase (rxn06037_c0), EC 1.1.1.35
   NAD + (S)-3-Hydroxyacyl-CoA <=> H+ + NADH + 3-Oxoacyl-CoA  (cytosol)
   Genes: SGB_006__k141_11531_13 or SGB_006__k141_6409_2

16. Lauroyl-CoA:acetyl-CoA C-acyltransferase (rxn06510_c0), EC 2.3.1.16, 2.3.1.9
   Acetyl-CoA + Lauroyl-CoA <=> CoA + 3-Oxotetradecanoyl-CoA  (cytosol)
   Genes: SGB_006__k141_11531_14 or SGB_006__k141_28421_6 or SGB_006__k141_57097_2

17. (S)-3-Hydroxytetradecanoyl-CoA:NAD+ oxidoreductase (rxn06777_c0), EC 1.1.1.35
   H+ + NADH + 3-Oxotetradecanoyl-CoA => NAD + (S)-3-Hydroxytetradecanoyl-CoA  (cytosol)
   Genes: SGB_006__k141_11531_13 or SGB_006__k141_6409_2

18. rxn07681 (rxn07681_c0), EC 2.3.1.16, 2.3.1.9
   Acetyl-CoA + OPC6-CoA <=> CoA + 3-Oxo-OPC8-CoA  (cytosol)
   Genes: SGB_006__k141_11531_14 or SGB_006__k141_28421_6 or SGB_006__k141_57097_2

19. rxn07680 (rxn07680_c0), EC 1.1.1.35
   NAD + 3-Hydroxy-OPC8-CoA <=> H+ + NADH + 3-Oxo-OPC8-CoA  (cytosol)
   Genes: SGB_006__k141_11531_13 or SGB_006__k141_6409_2

20. rxn07685 (rxn07685_c0), EC 2.3.1.16, 2.3.1.9
   Acetyl-CoA + OPC4-CoA <=> CoA + 3-Oxo-OPC6-CoA  (cytosol)
   Genes: SGB_006__k141_11531_14 or SGB_006__k141_28421_6 or SGB_006__k141_57097_2

21. rxn07684 (rxn07684_c0), EC 1.1.1.35
   NAD + 3-Hydroxy-OPC6-CoA <=> H+ + NADH + 3-Oxo-OPC6-CoA  (cytosol)
   Genes: SGB_006__k141_11531_13 or SGB_006__k141_6409_2

22. rxn07689 (rxn07689_c0), EC 2.3.1.16, 2.3.1.9
   Acetyl-CoA + (+)-7-Isojasmonic acid CoA <=> CoA + 3-Oxo-OPC4-CoA  (cytosol)
   Genes: SGB_006__k141_11531_14 or SGB_006__k141_28421_6 or SGB_006__k141_57097_2

23. rxn07688 (rxn07688_c0), EC 1.1.1.35
   NAD + 3-Hydroxy-OPC4-CoA <=> H+ + NADH + 3-Oxo-OPC4-CoA  (cytosol)
   Genes: SGB_006__k141_11531_13 or SGB_006__k141_6409_2

24. rxn07727 (rxn07727_c0), EC 2.3.1.16, 2.3.1.9
   Acetyl-CoA + (4Z,7Z,10Z,13Z,16Z,19Z)-Docosahexaenoyl-CoA <=> CoA + (6Z,9Z,12Z,15Z,18Z,21Z)-3-Oxotetracosahexa-6,9,12,15,18,21-enoyl-CoA  (cytosol)
   Genes: SGB_006__k141_11531_14 or SGB_006__k141_28421_6 or SGB_006__k141_57097_2

25. rxn07743 (rxn07743_c0), EC 2.3.1.16, 2.3.1.9
   Acetyl-CoA + (4Z,7Z,10Z,13Z,16Z)-Docosapentaenoyl-CoA <=> CoA + (6Z,9Z,12Z,15Z,18Z)-3-Oxotetracosapenta-6,9,12,15,18-enoyl-CoA  (cytosol)
   Genes: SGB_006__k141_11531_14 or SGB_006__k141_28421_6 or SGB_006__k141_57097_2

26. 7-methyl-3-oxo-6-octenoyl-CoA:acetyl-CoA C-acyltransferase (rxn07880_c0), EC 2.3.1.16, 2.3.1.9
   CoA + 7-Methyl-3-oxo-6-octenoyl-CoA <=> Acetyl-CoA + 5-Methylhex-4-enoyl-CoA  (cytosol)
   Genes: SGB_006__k141_11531_14 or SGB_006__k141_28421_6 or SGB_006__k141_57097_2

27. 3-methylcrotonyl-CoA:acetyl-CoA C-acyltransferase (rxn07884_c0), EC 2.3.1.16, 2.3.1.9
   CoA + 5-Methyl-3-oxo-4-hexenoyl-CoA <=> H+ + Acetyl-CoA + Dimethylacryloyl-CoA  (cytosol)
   Genes: SGB_006__k141_11531_14 or SGB_006__k141_28421_6 or SGB_006__k141_57097_2

28. (S)-3-Hydroxybutanoyl-CoA:NAD+ oxidoreductase (rxn01451_c0), EC 1.1.1.35
   NAD + (S)-3-Hydroxybutyryl-CoA <=> H+ + NADH + Acetoacetyl-CoA  (cytosol)
   Genes: SGB_006__k141_11531_13 or SGB_006__k141_6409_2

29. 3alpha,7alpha,24-trihydroxy-5beta-cholestanoyl-CoA:NAD+ oxidoreductase (rxn03287_c0), EC 1.1.1.35
   NAD + 3alpha,7alpha,24-Trihydroxy-5beta-cholestanoyl-CoA <=> H+ + NADH + 3alpha,7alpha-Dihydroxy-5beta-24-oxocholestanoyl-CoA  (cytosol)
   Genes: SGB_006__k141_11531_13 or SGB_006__k141_6409_2

30. acetyl-CoA C-acyltransferase, putative / 3-ketoacyl-CoA thiolase, putative (rxn03288_c0), EC 2.3.1.16, 2.3.1.9
   CoA + 3alpha,7alpha-Dihydroxy-5beta-24-oxocholestanoyl-CoA => Propionyl-CoA + Chenodeoxyglycocholoyl-CoA  (cytosol)
   Genes: SGB_006__k141_11531_14 or SGB_006__k141_28421_6 or SGB_006__k141_57097_2

31. 3alpha,7alpha,12alpha,24-tetrahydroxy-5beta-cholestanoyl-CoA:NAD+ oxidoreductase (rxn03289_c0), EC 1.1.1.35
   NAD + 3alpha,7alpha,12alpha,24-Tetrahydroxy-5beta-cholestanoyl-CoA <=> H+ + NADH + 3alpha,7alpha,12alpha-Trihydroxy-5beta-24-oxocholestanoyl-CoA  (cytosol)
   Genes: SGB_006__k141_11531_13 or SGB_006__k141_6409_2

32. 3alpha,7alpha,12alpha,24-tetrahydroxy-5beta-cholestanoyl-CoA:NAD+ oxidoreductase (rxn15495_c0), EC 1.1.1.35
   NAD + (24R,25R)-3alpha,7alpha,12alpha,24-Tetrahydroxy-5beta-cholestan-26- oyl-CoA <=> H+ + NADH + 3alpha,7alpha,12alpha-Trihydroxy-5beta-24-oxocholestanoyl-CoA  (cytosol)
   Genes: SGB_006__k141_11531_13 or SGB_006__k141_6409_2

33. (3S)-3-Hydroxyacyl-CoA:NAD+ oxidoreductase (rxn03860_c0), EC 1.1.1.35
   NAD + (Hydroxymethylphenyl)succinyl-CoA <=> H+ + NADH + Benzoylsuccinyl-CoA  (cytosol)
   Genes: SGB_006__k141_11531_13 or SGB_006__k141_6409_2

34. (S)-3-hydroxyacyl-CoA:NAD+ oxidoreductase (rxn04750_c0), EC 1.1.1.35
   H+ + NADH + 3-Oxoadipyl-CoA => NAD + (3S)-3-Hydroxyadipyl-CoA  (cytosol)
   Genes: SGB_006__k141_11531_13 or SGB_006__k141_6409_2

35. 3-hydroxy-5-methylhex-4-enoyl-CoA:NAD+ oxidoreductase (rxn07883_c0), EC 1.1.1.35
   NAD + 3-Hydroxy-5-methylhex-4-enoyl-CoA <=> H+ + NADH + 5-Methyl-3-oxo-4-hexenoyl-CoA  (cytosol)
   Genes: SGB_006__k141_11531_13 or SGB_006__k141_6409_2

36. 3-hydroxyacyl-CoA dehydrogenase (3-oxooctadecanoyl-CoA) (rxn08700_c0), EC 1.1.1.35
   NAD + (S)-3-Hydroxyoctadecanoyl-CoA => H+ + NADH + 3-Oxostearoyl-CoA  (cytosol)
   Genes: SGB_006__k141_11531_13 or SGB_006__k141_6409_2

37. 3-ketoacyl-CoA thiolase (rxn08767_c0), EC 2.3.1.16, 2.3.1.9
   CoA + 3-Oxostearoyl-CoA => H+ + Acetyl-CoA + Palmitoyl-CoA  (cytosol)
   Genes: SGB_006__k141_11531_14 or SGB_006__k141_28421_6 or SGB_006__k141_57097_2

38. 3-Hydroxy-2-methylpropanoate:NAD+ oxidoreductase (rxn15510_c0), EC 1.1.1.35
   NAD + (2R)-3-hydroxy-2-methylpropanoate <=> H+ + NADH + (2S)-2-methyl-3-oxopropanoate  (cytosol)
   Genes: SGB_006__k141_11531_13 or SGB_006__k141_6409_2